Cardiolipin Biosynthesis CL(a-13:0/i-14:0/a-21:0/i-18:0) (SMP0045982, PW046888)

Organism: Homo sapiens
Category: Disease

Description
Cardiolipin (CL) is an important component of the inner mitochondrial membrane where it constitutes about 20% of the total lipid composition. It is essential for the optimal function of numerous enzymes that are involved in mitochondrial energy metabolism. (Wikipedia) Cardiolipin biosynthesis occurs mainly in the mitochondria, but there also exists an alternative synthesis route for CDP-diacylglycerol that takes place in the endoplasmic reticulum. This second route may supplement this pathway. All membrane-localized enzymes are coloured dark green in the image. First, dihydroxyacetone phosphate (or glycerone phosphate) from glycolysis is used by the cytosolic enzyme glycerol-3-phosphate dehydrogenase [NAD(+)] to synthesize sn-glycerol 3-phosphate. Second, the mitochondrial outer membrane enzyme glycerol-3-phosphate acyltransferase esterifies an acyl-group to the sn-1 position of sn-glycerol 3-phosphate to form 1-acyl-sn-glycerol 3-phosphate (lysophosphatidic acid or LPA). Third, the enzyme 1-acyl-sn-glycerol-3-phosphate acyltransferase converts LPA into phosphatidic acid (PA or 1,2-diacyl-sn-glycerol 3-phosphate) by esterifying an acyl-group to the sn-2 position of the glycerol backbone. PA is then transferred to the inner mitochondrial membrane to continue cardiolipin synthesis. Fourth, magnesium-dependent phosphatidate cytidylyltransferase catalyzes the conversion of PA into CDP-diacylglycerol. Fifth, CDP-diacylglycerol--glycerol-3-phosphate 3-phosphatidyltransferase synthesizes phosphatidylglycerophosphate (PGP). Sixth, phosphatidylglycerophosphatase and protein-tyrosine phosphatase dephosphorylates PGP to form phosphatidylglycerol (PG). Last, cardiolipin synthase catalyzes the synthesis of cardiolipin by transferring a phosphatidyl group from a second CDP-diacylglycerol to PG. It requires a divalent metal cation cofactor. Newly synthesized cardiolipins undergo remodeling, a process carried out by the enzyme tafazzin. A mutated tafazzin gene disrupts this post-synthetic remodeling and causes Barth syndrome (BTHS), an X-linked human disease (PMID: 16973164). BTHS patients seem to lack acyl specificity and consequently, many potential cardiolipin species can exist (PMID: 16226238).

Proteins
Phosphatidate cytidylyltransferase 2 (CDS2, O95674); Cardiolipin synthase (CRLS1, Q9UJA2); CDP-diacylglycerol--glycerol-3-phosphate 3-phosphatidyltransferase, mitochondrial (PGS1, Q32NB8); Glycerol-3-phosphate acyltransferase 1, mitochondrial (GPAM, Q9HCL2); Glycerol-3-phosphate dehydrogenase [NAD(+)], cytoplasmic (GPD1, P21695); Phosphatidylglycerophosphatase and protein-tyrosine phosphatase 1 (PTPMT1, Q8WUK0); 1-acyl-sn-glycerol-3-phosphate acyltransferase epsilon (AGPAT5, Q9NUQ2)

Metabolites
Anteisotridecanoyl-CoA; CDP-DG(a-13:0/i-14:0); CDP-DG(a-21:0/i-18:0); CL(a-13:0/i-14:0/a-21:0/i-18:0); Coenzyme A; Cytidine monophosphate; Cytidine triphosphate; Dihydroxyacetone phosphate; Glycerol 3-phosphate; Hydrogen Ion; Isotetradecanoyl-CoA; LPA(a-13:0/0:0); NAD; NADH; PA(a-13:0/i-14:0); PG(a-13:0/i-14:0); PGP(a-13:0/i-14:0); Phosphate; Pyrophosphate; Water

Reactions
1. NADH + Dihydroxyacetone phosphate + Hydrogen Ion => NAD + Glycerol 3-phosphate; catalyst: Glycerol-3-phosphate dehydrogenase [NAD(+)], cytoplasmic (GPD1)
2. Anteisotridecanoyl-CoA + Glycerol 3-phosphate => Coenzyme A + LPA(a-13:0/0:0); catalyst: Glycerol-3-phosphate acyltransferase 1, mitochondrial (GPAM)
3. LPA(a-13:0/0:0) + Isotetradecanoyl-CoA => Coenzyme A + PA(a-13:0/i-14:0); catalyst: 1-acyl-sn-glycerol-3-phosphate acyltransferase epsilon (AGPAT5)
4. Cytidine triphosphate + PA(a-13:0/i-14:0) => CDP-DG(a-13:0/i-14:0) + Pyrophosphate; catalyst: Phosphatidate cytidylyltransferase 2 (CDS2); EC 2.7.7.41
5. CDP-DG(a-13:0/i-14:0) + Glycerol 3-phosphate => Cytidine monophosphate + PGP(a-13:0/i-14:0); catalyst: CDP-diacylglycerol--glycerol-3-phosphate 3-phosphatidyltransferase, mitochondrial (PGS1); EC 2.7.8.5
6. Water + PGP(a-13:0/i-14:0) => PG(a-13:0/i-14:0) + Phosphate; catalyst: Phosphatidylglycerophosphatase and protein-tyrosine phosphatase 1 (PTPMT1)
7. PG(a-13:0/i-14:0) + CDP-DG(a-21:0/i-18:0) => Cytidine monophosphate + CL(a-13:0/i-14:0/a-21:0/i-18:0); catalyst: Cardiolipin synthase (CRLS1)

Linked pathways
Glycolysis via Dihydroxyacetone phosphate

References
PMID 16678169, PMID 21173190, PMID 22409430, PMID 18238778, PMID 16460752, PMID 24549054, PMID 7772607, PMID 14702039, PMID 17974005